One subsystem of YL58 (AGStecher/OMM12-Resource), a genome-scale metabolic model of Blautia producta: 13 reactions and 8 genes.

reaction | equation | compartment | EC | gene rule | PMID
D-Fructose-1,6-bisphosphate 1-phosphohydrolase | H2O + D-fructose-1,6-bisphosphate => Phosphate + D-fructose-6-phosphate | cytosol | 3.1.3.11 | QQQ93580_1 | -
sedoheptulose-7-phosphate:D-glyceraldehyde-3-phosphate glyceronetransferase | Glyceraldehyde3-phosphate + Sedoheptulose7-phosphate <=> D-fructose-6-phosphate + D-Erythrose4-phosphate | cytosol | 2.2.1.2 | QQQ94852_1 | -
Sedoheptulose 1,7-bisphosphate D-glyceraldehyde-3-phosphate-lyase | Sedoheptulose 1,7-bisphosphate <=> Glycerone-phosphate + D-Erythrose4-phosphate | cytosol | 4.1.2.13, 4.1.2.7 | QQQ93508_1 or QQQ93660_1 | -
D-glyceraldehyde-3-phosphate aldose-ketose-isomerase | Glyceraldehyde3-phosphate <=> Glycerone-phosphate | cytosol | 5.3.1.1 | QQQ92542_1 | -
D-fructose-1,6-bisphosphate D-glyceraldehyde-3-phosphate-lyase (glycerone-phosphate-forming) | D-fructose-1,6-bisphosphate <=> Glycerone-phosphate + Glyceraldehyde3-phosphate | cytosol | 4.1.2.13, 4.1.2.7 | QQQ93508_1 or QQQ93660_1 | -
D-Fructose 1-phosphate D-glyceraldehyde-3-phosphate-lyase | D-fructose-1-phosphate <=> Glycerone-phosphate + D-Glyceraldehyde | cytosol | 4.1.2.13, 4.1.2.7 | QQQ93508_1 or QQQ93660_1 | -
beta-D-fructose-1,6-bisphosphate D-glyceraldehyde-3-phosphate-lyase (glycerone-phosphate-forming) | 1,6-di-O-phosphonato-beta-D-fructofuranose <=> Glycerone-phosphate + Glyceraldehyde3-phosphate | cytosol | 4.1.2.13, 4.1.2.7 | QQQ93508_1 or QQQ93660_1 | -
D-Glyceraldehyde-3-phosphate:NAD+ oxidoreductase(phosphorylating) | Phosphate + NAD + Glyceraldehyde3-phosphate <=> H+ + NADH + 1,3-Bisphospho-D-glycerate | cytosol | 1.2.1.12 | QQQ92540_1 | -
ATP:3-phospho-D-glycerate 1-phosphotransferase | ATP + 3-Phosphoglycerate <=> ADP + 1,3-Bisphospho-D-glycerate | cytosol | 2.7.2.3 | QQQ92541_1 | -
D-Ribulose-5-phosphate 3-epimerase | D-Ribulose5-phosphate <=> D-Xylulose5-phosphate | cytosol | 5.1.3.1 | QQQ92302_1 | -
beta-D-Fructose 1,6-bisphosphate 1-phosphohydrolase | H2O + 1,6-di-O-phosphonato-beta-D-fructofuranose => Phosphate + 6-O-phosphonato-beta-D-fructofuranose | cytosol | 3.1.3.11 | QQQ93580_1 | -
Fructose-bisphosphatase | H2O + 1,6-di-O-phosphonato-beta-D-fructofuranose => Phosphate + D-fructose-6-phosphate | cytosol | 3.1.3.11 | QQQ93580_1 | -
Ribulose Phosphate 3 Epimerase | L-ribulose-5-phosphate <=> L-Xylulose 5-phosphate | cytosol | 5.1.3.1 | QQQ92302_1 | -

Genes: QQQ93580_1, QQQ92542_1, QQQ92540_1, QQQ93508_1, QQQ93660_1, QQQ92541_1, QQQ92302_1, QQQ94852_1

Subsystem: formaldehyde assimilation III (dihydroxyacetone cycle)